A KEGG organism pathway
Organism: Clostridium botulinum Ba4 (Prokaryotes > Bacteria > Clostridia > Clostridium)
Genes are placed on KEGG's reference pathway by orthology. The organism may not use every step.

[Genes]
CLJ_B0305: exonuclease, DNA polymerase III, epsilon subunit family [K02342; EC 2.7.7.7]
dnaE (CLJ_B3677): DNA polymerase III, alpha subunit [K02337; EC 2.7.7.7]
polC (CLJ_B2648): DNA polymerase III, alpha subunit, Gram-positive type [K03763; EC 2.7.7.7]
dnaX_1 (CLJ_B0036): DNA polymerase III, subunits gamma and tau [K02343; EC 2.7.7.7]
dnaX_2 (CLJ_0096): DNA polymerase III, subunits gamma and tau [K02343; EC 2.7.7.7]
CLJ_B0090: putative DNA polymerase III, delta prime subunit [K02341; EC 2.7.7.7]
holA (CLJ_B3225): DNA polymerase III, delta subunit [K02340; EC 2.7.7.7]
CLJ_0099: DNA polymerase III, delta subunit superfamily [K02340; EC 2.7.7.7]
dnaN_2 (CLJ_0039): DNA polymerase III, beta subunit [K02338; EC 2.7.7.7]
dnaN_1 (CLJ_B0002): DNA polymerase III, beta subunit [K02338; EC 2.7.7.7]
dnaB (CLJ_B3959): replicative DNA helicase [K02314; EC 5.6.2.3]
CLJ_0204: replicative DNA helicase [K02314; EC 5.6.2.3]
dnaG (CLJ_B3195): DNA primase [K02316; EC 2.7.7.101]
CLJ_0120: DNA primase [K02316; EC 2.7.7.101]
CLJ_0038: ssDNA-binding protein [K03111]
ssb_2 (CLJ_0088): single-strand binding protein [K03111]
ssb_1 (CLJ_B3966): single-strand binding protein [K03111]
CLJ_B0451: single-strand binding domain protein [K03111]
rnhA (CLJ_B0460): ribonuclease HI [K03469; EC 3.1.26.4]
rnhB (CLJ_B2666): ribonuclease HII [K03470; EC 3.1.26.4]
polA (CLJ_B3273): DNA polymerase I [K02335; EC 2.7.7.7]
ligA (CLJ_B3551): DNA ligase, NAD-dependent [K01972; EC 6.5.1.2]

Name of this pathway: DNA replication - Clostridium botulinum Ba4
KEGG pathway cbi03030
Class: Genetic Information Processing > Replication and repair
